Biotin metabolism in Deinococcus deserti (strain VCD115 / DSM 17065 / LMG 22923)
Subsystem of Path2Models BMID000000140386, a genome-scale metabolic model of Deinococcus deserti (strain VCD115 / DSM 17065 / LMG 22923). It holds 10 reactions and 8 genes.
The model assigns no subsystems; reactions are grouped by the KEGG pathway of their KEGG reaction, so a group may be only a fragment of its pathway. Arrows are two-way because the pipeline did not curate directions.

- H(+) + AMP + Holo-[carboxylase] <-> biotinyl-5'-AMP + Apo-[carboxylase] in the intracellular. Biotinyl-5'-AMP:apo-[carboxylase] ligase (AMP-forming) (EC 6.3.4.10, 6.3.4.11, 6.3.4.15, 6.3.4.9), encoded by Deide_19470.
- H(+) + ATP + biotin <-> diphosphate(3-) + biotinyl-5'-AMP in the intracellular. biotin:CoA ligase (AMP-forming) (EC 6.2.1.11, 6.3.4.10, 6.3.4.11, 6.3.4.15, 6.3.4.9), encoded by Deide_19470.
- H(+) + NADPH + 3-Ketoglutaryl-[acp] methyl ester <-> NADP(+) + 3-Hydroxyglutaryl-[acp] methyl ester in the intracellular. 3-hydroxyglutaryl-[acp]-methyl-ester:NADP+ oxidoreductase (EC 1.1.1.100), encoded by Deide_05550 or Deide_05730 or Deide_07550 or Deide_3p00680.
- H2O + Enoylglutaryl-[acp] methyl ester <-> 3-Hydroxyglutaryl-[acp] methyl ester in the intracellular. 3-hydroxyglutaryl-[acp]-methyl-ester hydro-lyase (EC 4.2.1.59), encoded by Deide_10560.
- H(+) + NADPH + Enoylglutaryl-[acp] methyl ester <-> NADP(+) + Glutaryl-[acp] methyl ester in the intracellular. glutaryl-[acp]-methyl-ester:NADP+ oxidoreductase (EC 1.3.1.10), encoded by Deide_19640.
- CO(2) + holo-[acyl-carrier protein] + 3-Ketopimeloyl-[acp] methyl ester <-> carboxyacetyl-[acyl-carrier protein] + Glutaryl-[acp] methyl ester in the intracellular. glutaryl-[acp]-methyl-ester:malonyl-[acyl-carrier protein] C-acyltransferase (decarboxylating) (EC 2.3.1.179, 2.3.1.41), encoded by Deide_05750.
- CO(2) + holo-[acyl-carrier protein] + 3-Ketoglutaryl-[acp] methyl ester <-> carboxyacetyl-[acyl-carrier protein] + Malonyl-[acp] methyl ester in the intracellular. malonyl-[acyl-carrier protein]-methyl-ester:malonyl-[acyl-carrier protein] C-acyltransferase (EC 2.3.1.179, 2.3.1.41), encoded by Deide_05750.
- H(+) + NADPH + 3-Ketopimeloyl-[acp] methyl ester <-> NADP(+) + 3-Hydroxypimeloyl-[acp] methyl ester in the intracellular. 3-hydroxypimeloyl-[acp]-methyl-ester:NADP+ oxidoreductase (EC 1.1.1.100), encoded by Deide_05550 or Deide_05730 or Deide_07550 or Deide_3p00680.
- H2O + Enoylpimeloyl-[acp] methyl ester <-> 3-Hydroxypimeloyl-[acp] methyl ester in the intracellular. 3-hydroxypimeloyl-[acp]-methyl-ester hydro-lyase (EC 4.2.1.59), encoded by Deide_10560.
- H(+) + NADPH + Enoylpimeloyl-[acp] methyl ester <-> Pimelyl-[acyl-carrier protein] methyl ester + NADP(+) in the intracellular. pimelyl-[acyl-carrier protein]-methyl-ester:NADP+ oxidoreductase (EC 1.3.1.10), encoded by Deide_19640.

Genes: Deide_19470, Deide_05550, Deide_05730, Deide_07550, Deide_3p00680, Deide_10560, Deide_19640, Deide_05750